A KEGG organism pathway
Organism: Streptococcus suis D12 (serotype 9) (Prokaryotes > Bacteria > Bacilli > Streptococcus)
The steps and any description are KEGG's general ones. This genome's genes are matched to them by orthology.

Reactions
- Catechol => 2-Hydroxymuconate semialdehyde. Catechol + Oxygen <=> 2-Hydroxymuconate semialdehyde (R00816, EC 1.13.11.2). Catalysed by catechol 2,3-dioxygenase: SSUD12_1639.
- 2-Hydroxymuconate <=> gamma-Oxalocrotonate (R03966, EC 5.3.2.6). Catalysed by 4-oxalocrotonate tautomerase: SSUD12_0947.
- Acetaldehyde => Acetyl-CoA. Acetaldehyde + CoA + NAD+ <=> Acetyl-CoA + NADH + H+ (R00228, EC 1.2.1.10). Catalysed by acetaldehyde dehydrogenase / alcohol dehydrogenase: SSUD12_0257.
- 4-Methylcatechol => 2-Hydroxy-5-methyl-cis,cis-muconic semialdehyde. 4-Methylcatechol + Oxygen <=> 2-Hydroxy-5-methyl-cis,cis-muconic semialdehyde (R05295, EC 1.13.11.2). Catalysed by catechol 2,3-dioxygenase: SSUD12_1639.
- 2-Hydroxy-5-methyl-cis,cis-muconate <=> 2-Oxo-5-methyl-cis-muconate (R05389, EC 5.3.2.6). Catalysed by 4-oxalocrotonate tautomerase: SSUD12_0947.
- 2,3-Dihydroxytoluene => 2-Hydroxy-6-keto-2,4-heptadienoate. 2,3-Dihydroxytoluene + Oxygen <=> 2-Hydroxy-6-keto-2,4-heptadienoate (R04089, EC 1.13.11.2). Catalysed by catechol 2,3-dioxygenase: SSUD12_1639.
- 3-Vinylcatechol => 2-Hydroxy-6-oxoocta-2,4,7-trienoate. 3-Vinylcatechol + Oxygen <=> 2-Hydroxy-6-oxoocta-2,4,7-trienoate (R05404, EC 1.13.11.2). Catalysed by catechol 2,3-dioxygenase: SSUD12_1639.
- 1-Hydroxymethylnaphthalene => 1-Naphthaldehyde. 1-Hydroxymethylnaphthalene + NAD+ <=> 1-Naphthaldehyde + NADH + H+ (R06917, EC 1.1.1.1). Catalysed by acetaldehyde dehydrogenase / alcohol dehydrogenase: SSUD12_0257; alcohol dehydrogenase, propanol-preferring: adhA (SSUD12_0256).
- (2-Naphthyl)methanol => 2-Naphthaldehyde. (2-Naphthyl)methanol + NAD+ <=> 2-Naphthaldehyde + NADH + H+ (R06927, EC 1.1.1.1). Catalysed by acetaldehyde dehydrogenase / alcohol dehydrogenase: SSUD12_0257; alcohol dehydrogenase, propanol-preferring: adhA.

Name of this pathway: Degradation of aromatic compounds - Streptococcus suis D12 (serotype 9)
KEGG pathway ssk01220
Class: Pathway map
